Heme synthesis in Escherichia coli KTE53
Subsystem of AGORA2 Escherichia coli KTE53, a genome-scale metabolic model of Escherichia coli KTE53, version 2.01. It holds 9 reactions and 11 genes.

- Fe2+ + Protoporphyrin -> 2 H+ + Protoheme in the cytosol. Ferrochelatase, Cytosol, encoded by A1SE_RS18280.
- Farnesyl diphosphate + H2O + Protoheme -> Heme O + Diphosphate in the cytosol. Heme O synthase (EC 2.5.1.-), encoded by A1SE_RS18510.
- L-Glutamate 1-semialdehyde <-> 5-Amino-4-oxopentanoate in the cytosol. glutamate-1-semialdehyde aminotransferase (EC 5.4.3.8), encoded by A1SE_RS21050.
- 2 5-Amino-4-oxopentanoate -> 2 H2O + H+ + Porphobilinogen in the cytosol. Porphobilinogen Synthase (EC 4.2.1.24), encoded by A1SE_RS18775.
- H2O + 4 Porphobilinogen -> Hydroxymethylbilane + 4 Ammonium in the cytosol. Hydroxymethylbilane Synthase (EC 2.5.1.61, 4.3.1.8), encoded by A1SE_RS20615.
- Hydroxymethylbilane -> H2O + Uroporphyrinogen III in the cytosol. Uroporphyrinogen-Iii Synthase (EC 4.2.1.75), encoded by (WP_000026030.1 or A1SE_RS20620) or (A1SE_RS18875 or WP_001275885.1).
- 4 H+ + Uroporphyrinogen III -> 4 CO2 + Coproporphyrinogen III in the cytosol. Uroporphyrinogen Decarboxylase (Uroporphyrinogen Iii) (EC 4.1.1.37), encoded by A1SE_RS19520.
- Coproporphyrinogen III + 2 H+ + O2 -> 2 CO2 + 2 H2O + Protoporphyrinogen IX in the cytosol. Coproporphyrinogen Oxidase (O2 Required) (EC 1.3.3.3), encoded by A1SE_RS07605.
- UroporphyrinogenI + 4 H+ -> 4 CO2 + Coproporphyrinogen I in the cytosol. uroporphyrinogen decarboxylase (uroporphyrinogen I) (EC 4.1.1.37), encoded by A1SE_RS19520.